EMBL GEMs Barnesiella intestinihominis YIT 11860: Valine, leucine, and isoleucine metabolism
Organism: Barnesiella intestinihominis YIT 11860
15 reactions and 10 genes.
The model file names no subsystems; reactions are grouped by the subsystem or pathway that their identifiers have in BiGG, VMH, KEGG or MetaCyc, so a group may be only a fragment of its pathway.

1. Acetolactate synthase, EC 2.2.1.6
   H+ + 2 Pyruvate → (S)-2-Acetolactate + CO2  (cytosol)
   Genes: ilvN and ilvB

2. Ketol-acid reductoisomerase (2,3-dihydroxy-3-methylbutanoate), EC 1.1.1.86
   (R)-2,3-Dihydroxy-3-methylbutanoate + NADP+ ⇌ (S)-2-Acetolactate + H+ + NADPH  (cytosol)

3. Dihydroxy-acid dehydratase (2,3-dihydroxy-3-methylbutanoate), EC 4.2.1.9
   (R)-2,3-Dihydroxy-3-methylbutanoate → 3-Methyl-2-oxobutanoate + H2O  (cytosol)
   Genes: ilvD

4. 2-isopropylmalate synthase, EC 2.3.3.13
   3-Methyl-2-oxobutanoate + Acetyl-CoA + H2O → 3-Carboxy-3-hydroxy-4-methylpentanoate + CoA + H+  (cytosol)
   Genes: HMPREF9448_RS08125 or WP_008862122.1

5. 2-isopropylmalate hydratase, EC 4.2.1.33
   2-Isopropylmaleate + H2O ⇌ 3-Carboxy-3-hydroxy-4-methylpentanoate  (cytosol)
   Genes: leuC or (leuC and leuD)

6. Valine transaminase, EC 2.6.1.6
   2-Oxoglutarate + L-Valine ⇌ 3-Methyl-2-oxobutanoate + L-Glutamate  (cytosol)
   Genes: WP_008862776.1

7. Isoleucine transaminase, EC 2.6.1.42
   2-Oxoglutarate + L-Isoleucine ⇌ (S)-3-Methyl-2-oxopentanoate + L-Glutamate  (cytosol)
   Genes: WP_008862776.1

8. Leucine transaminase, EC 2.6.1.67
   2-Oxoglutarate + L-Leucine ⇌ 4-Methyl-2-oxopentanoate + L-Glutamate  (cytosol)
   Genes: WP_008862776.1

9. 3-isopropylmalate dehydrogenase, EC 1.1.1.85
   3-Carboxy-2-hydroxy-4-methylpentanoate + NAD+ → 3-Carboxy-4-methyl-2-oxopentanoate + H+ + NADH  (cytosol)
   Genes: leuB

10. 2-Oxo-4-methyl-3-carboxypentanoate decarboxylation, EC 1.1.1.85
   3-Carboxy-4-methyl-2-oxopentanoate + H+ → 4-Methyl-2-oxopentanoate + CO2  (cytosol)
   Genes: leuB (can also be spontaneous)

11. 3-isopropylmalate dehydratase, EC 4.2.1.33
   3-Carboxy-2-hydroxy-4-methylpentanoate ⇌ 2-Isopropylmaleate + H2O  (cytosol)
   Genes: leuC or (leuC and leuD)

12. L-threonine deaminase, EC 4.3.1.19
   L-Threonine → 2-Oxobutanoate + Ammonium  (cytosol)
   Genes: HMPREF9448_RS06810

13. 2-aceto-2-hydroxybutanoate synthase, EC 2.2.1.6
   2-Oxobutanoate + H+ + Pyruvate → (S)-2-Aceto-2-hydroxybutanoate + CO2  (cytosol)
   Genes: ilvN and ilvB

14. Ketol-acid reductoisomerase (2-Acetolactate), EC 1.1.1.86
   (S)-2-Aceto-2-hydroxybutanoate + H+ + NADPH ⇌ (R)-2,3-Dihydroxy-3-methylpentanoate + NADP+  (cytosol)

15. Dihydroxy-acid dehydratase (2,3-dihydroxy-3-methylpentanoate), EC 4.2.1.9
   (R)-2,3-Dihydroxy-3-methylpentanoate → (S)-3-Methyl-2-oxopentanoate + H2O  (cytosol)
   Genes: ilvD

Genes: ilvN, ilvB, ilvD, WP_008862776.1, leuB, leuC, leuD, HMPREF9448_RS08125, WP_008862122.1, HMPREF9448_RS06810